iIS312_Epimastigote (mtefagh/sparseQFCA.jl), a genome-scale metabolic model of an organism or community that the file does not name: subsystems with one or two reactions
The model file names no subsystems; reactions are grouped by the subsystem or pathway that their identifiers have in BiGG, VMH, KEGG or MetaCyc, so a group may be only a fragment of its pathway.

Glycine, serine and threonine metabolism
1. Glycine C-acetyltransferase, EC 2.3.1.29, 2.3.1.37
   CoA [mitochondrion] + H+ [cytosol] + NAD+ [mitochondrion] + L-Threonine [cytosol] <=> Acetyl-CoA [mitochondrion] + Glycine [cytosol] + 2 H+ [mitochondrion] + NADH [mitochondrion]
   Genes: TCDM_09537 and TCDM_01461

Pentose phosphate pathway
1. Phosphoribosylpyrophosphate synthetase, EC 2.7.6.1
   ATP C10H12N5O13P3 + Alpha-D-Ribose 5-phosphate <=> AMP C10H12N5O7P + H+ + 5-Phospho-alpha-D-ribose 1-diphosphate  (cytosol)
   Genes: TCDM_07491

Transport, Glycosomal
1. Transport reaction for malate
   L-Malate [peroxisome] <=> L-Malate [cytosol]
2. Cytoplasm2glycosome,13dpg
   3-Phospho-D-glyceroyl phosphate [peroxisome] + 8.38326 A DASH D DASH glucose c [cytosol] + 2-Oxoglutarate [mitochondrion] + 0.631991 AMP C10H12N5O7P [cytosol] + 9.10679 ATP C10H12N5O13P3 [cytosol] + CO2 [mitochondrion] + 5.59552e-14 Dihydroxyacetone phosphate [peroxisome] + Dihydrolipoamide C8H17NOS2 [mitochondrion] + 1.72353 H2O [cytosol] + 2.01769 H+ [extracellular space] + 5.59552e-14 H+ [peroxisome] + 2.47486 NAD+ [mitochondrion] + 5.59552e-14 NADH [peroxisome] + NADPH [mitochondrion] + Ammonium [mitochondrion] + 0.631991 Diphosphate [cytosol] + 0.286302 L-Proline [extracellular space] + 2.01769 L-Threonine [extracellular space] => 0.52514 1-Pyrroline-5-carboxylate [mitochondrion] + 3pg [cytosol] + 9.73879 ADP C10H12N5O10P2 [cytosol] + CO2 [cytosol] + 8.38326 Alpha-D-glucose 6 phosphate [cytosol] + 1.47486 L-Glutamate [mitochondrion] + 5.59552e-14 Glycerol 3-phosphate [peroxisome] + 0.0502793 H2O [mitochondrion] + 11.1245 H+ [cytosol] + 3.47486 H+ [mitochondrion] + Lipoamide C8H15NOS2 [mitochondrion] + 5.59552e-14 NAD+ [peroxisome] + 2.47486 NADH [mitochondrion] + NADP+ [mitochondrion] + O2 [mitochondrion] + 1.35552 Phosphate [cytosol] + Phosphate [peroxisome] + 0.0915423 L-Proline [cytosol] + 2.01769 L-Threonine [cytosol]
   Genes: TCDM_14420 and TCDM_10742 and TCDM_10134 and TCDM_04644 and TCDM_09940 and TCDM_04469 and TCDM_13977 and TCDM_02525 and TCDM_07435

Cysteine Metabolism
1. Cysteine synthase, EC 2.5.1.47, 2.5.1.65
   Acetyl-CoA + L-Serine => Acetate + CoA + L-Cysteine  (cytosol)
   Genes: TCDM_02303 and TCDM_02781

Purine metabolism
1. Phosphoribosylpyrophosphate synthetase, EC 2.7.6.1
   ATP C10H12N5O13P3 + Alpha-D-Ribose 5-phosphate => AMP C10H12N5O7P + H+ + 5-Phospho-alpha-D-ribose 1-diphosphate  (cytosol)
   Genes: TCDM_07491

Transport, Nuclear
1. DTDP nuclear transport
   <=>
   Genes: TCDM_02792 and TCDM_02792 and TCDM_02792 and TCDM_02792

Other
1. Ammomnium proton dissociation
   H+ + Ammonia <=> Ammonium  (cytosol)

Proline Metabolism
1. L glutamate 5 semialdehyde dehydratase  reversible  mitochondrial
   1-Pyrroline-5-carboxylate + 2 H2O + NADP+ <=> L-Glutamate + H+ + NADPH  (mitochondrion)
   Genes: TCDM_09940

Glycerophospholipid metabolism
1. Phospholipid:1,2-diacyl-sn-glycerol O-acyltransferase
   12.42 Alpha linolenic acid 183 C18H29O2 + 85.923 ATP C10H12N5O13P3 + 84.923 CoA + 12.42 Gamma linolenic acid 183 C18H29O2 + H2O + 11.0211 Hexadecanoate (n-C16:0) + 9.9 Octadecanoate (n-C18:0) + 2.7003 Octadecenoate (n-C18:1) + 3.15828 Octadecadienoate n C182 C18H31O2 + 33.3033 Tetradecanoate (n-C14:0) => 12.42 Alpha Linoyl CoA n C1839 12 15CoA C39H60N7O17P3S + 85.923 AMP C10H12N5O7P + 12.42 Gamma Linoyl CoA n C1836 9 12CoA C39H60N7O17P3S + H+ + 3.15828 Linoleoyl CoA n C1829 12CoA C39H62N7O17P3S + 2.7003 Oleoyl CoA n C1819CoA C39H64N7O17P3S + 11.0211 Palmitoyl-CoA (n-C16:0CoA) + 85.923 Diphosphate + 9.9 Stearyl CoA n C180CoA C39H66N7O17P3S + 33.3033 Tetradecanoyl-CoA (n-C14:0CoA)  (cytosol)
   Genes: TCDM_05768 and TCDM_11993 and TCDM_11993 and TCDM_11993 and TCDM_11993 and TCDM_11993 and TCDM_11993 and TCDM_11993 and TCDM_10538

Anaplerotic Reactions
1. Malic enzyme (NAD), EC 1.1.1.38, 1.1.1.39
   L-Malate + NAD+ => CO2 + NADH + Pyruvate  (cytosol)
   Genes: TCDM_00813